One subsystem of AGORA2 Enterococcus faecalis 7430275 3, a genome-scale metabolic model of Enterococcus faecalis 7430275 3, version 2.01: 22 reactions and 15 genes.

reaction | equation | compartment | EC | gene rule | PMID
4-amino-4-deoxychorismate synthase | chorismate + L-glutamine -> 4-amino-4-deoxychorismate + L-glutamate | cytosol | 2.6.1.85 | - | -
4-aminobenzoate synthase | 4-amino-4-deoxychorismate -> 4-Aminobenzoate + H+ + Pyruvate | cytosol | 4.1.3.38 | - | -
dihydropteroate synthase | 2-Amino-4-hydroxy-6-hydroxymethyl-7,8-dihydropteridine + 4-Aminobenzoate -> Dihydropteroate + H2O | cytosol | 2.5.1.15 | QA5_RS14605 | -
dihydrofolate synthase | ATP + Dihydropteroate + L-glutamate -> ADP + 7,8-Dihydrofolate + H+ + phosphate | cytosol | 6.3.2.12 | 1151205.3.2463_11_19.peg | -
dihydrofolate reductase | 7,8-Dihydrofolate + NADP+ <-> Folate + NADPH | cytosol | 1.5.1.3 | QA5_RS08470 | -
Dihydrofolate Reductase | 7,8-Dihydrofolate + H+ + NADPH <-> NADP+ + 5,6,7,8-Tetrahydrofolate | cytosol | 1.5.1.3 | 1151205.3.2136_12.peg or 1151205.3.999_12.peg | -
TetrahydrofolateL-glutamate gamma-ligase (ADP-forming) | ATP + L-glutamate + 5,6,7,8-Tetrahydrofolate -> ADP + H+ + phosphate + Tetrahydrofolyl-[Glu](2) | cytosol | 6.3.2.17 | 1151205.3.2463_11_19.peg | -
Formate-Tetrahydrofolate Ligase | ATP + Formate + 5,6,7,8-Tetrahydrofolate -> 10-Formyltetrahydrofolate + ADP + phosphate | cytosol | 6.3.2.17 | QA5_RS07700 | -
Folylpolyglutamate Synthetase (10Fthf) | 10-Formyltetrahydrofolate + ATP + 4 L-glutamate -> 10-formyltetrahydrofolate-[Glu](5) + ADP + 3 H2O + H+ + phosphate | cytosol | 6.3.2.17 | QA5_RS16015 and QA5_RS16015 | -
Methenyltetrahydrofolate Cyclohydrolase | H2O + 5,10-Methenyltetrahydrofolate <-> 10-Formyltetrahydrofolate + H+ | cytosol | 3.5.4.9 | QA5_RS07700 or (QA5_RS11155 and QA5_RS11155) | -
dihydropteroate synthase | 2-Amino-4-hydroxy-6-hydroxymethyl-7,8-dihydropteridine diphosphate + 4-Aminobenzoate -> Dihydropteroate + Diphosphate | cytosol | 2.5.1.15 | 1151205.3.2182.peg | -
alkaline phosphatase (Dihydroneopterin) | 7,8-dihydroneopterin 3-triphosphate(4-) + 3 H2O -> Dihydroneopterin + 2 H+ + 3 phosphate | cytosol | 3.1.3.1 | QA5_RS15895 | -
dihydroneopterin aldolase | Dihydroneopterin -> 2-Amino-4-hydroxy-6-hydroxymethyl-7,8-dihydropteridine + glycolaldehyde | cytosol | 4.1.2.25 | 1151205.3.2178_7.peg | -
2-amino-4-hydroxy-6-hydroxymethyldihydropteridine diphosphokinase | 2-Amino-4-hydroxy-6-hydroxymethyl-7,8-dihydropteridine + ATP -> 2-Amino-4-hydroxy-6-hydroxymethyl-7,8-dihydropteridine diphosphate + AMP + H+ | cytosol | 2.7.6.3 | 1151205.3.2179.peg | -
Meso-diaminopimelate D-dehydrogenase | meso-2,6-Diaminoheptanedioate + H2O + NADP+ <-> H+ + L-2-Amino-6-oxopimelate + NADPH + Ammonium | cytosol | 1.4.1.16 | 1151205.3.1072.peg | -
5-Formethyltetrahydrofolate Cyclo-Ligase | 5-formyltetrahydrofolate(2-) + ATP -> ADP + 5,10-Methenyltetrahydrofolate + phosphate | cytosol | 6.3.3.2 | QA5_RS03580 | -
Methylenetetrahydrofolate Dehydrogenase (NADP) | 5,10-Methylenetetrahydrofolate + NADP+ <-> 5,10-Methenyltetrahydrofolate + NADPH | cytosol | 1.5.1.5 | QA5_RS11155 and QA5_RS11155 | -
methylenetetrahydrofolate reductase NADPH2 | 5-Methyltetrahydrofolate + NADP+ <-> 2 H+ + 5,10-Methylenetetrahydrofolate + NADPH | cytosol | 1.5.1.20 | - | -
GTP 7, 8-8, 9-Dihydrolase | GTP + H2O -> Formamidopyrimidine nucleoside triphosphate | cytosol | 3.5.4.16 | QA5_RS14595 | -
Formamidopyrimidine Nucleoside Triphosphate 7, 8-8, 9-Dihydrolase | Formamidopyrimidine nucleoside triphosphate + H2O -> 2,5-Diaminopyrimidine nucleoside triphosphate + Formate + H+ | cytosol | 3.5.4.16 | QA5_RS14595 | -
GTP 7, 8-8, 9-Dihydrolase | 2,5-Diaminopyrimidine nucleoside triphosphate -> 2,5-Diamino-6-(5-triphosphoryl-3,4-trihydroxy-2-oxopentyl)- amino-4-oxopyrimidine | cytosol | 3.5.4.16 | QA5_RS14595 | -
2-Amino-4-Hydroxy-6- (Erythro-1, 2, 3-Trihydroxypropyl) Dihydropteridine Triphosphate 7, 8-8, 9-Dihydrolase | 7,8-dihydroneopterin 3-triphosphate(4-) + H2O -> 2,5-Diamino-6-(5-triphosphoryl-3,4-trihydroxy-2-oxopentyl)- amino-4-oxopyrimidine | cytosol | 3.5.4.16 | QA5_RS14595 | -

Subsystem: Folate metabolism